Pathway: Arginine and proline metabolism - Brucella abortus 63 75
KEGG pathway babt00330
Organism: Brucella abortus 63 75 (Prokaryotes > Bacteria > Alphaproteobacteria > Brucella)
Projected from a reference pathway through KEGG orthologs, so not all of it need apply to this organism.
Class: Metabolism > Amino acid metabolism

Proline biosynthesis, glutamate => proline (module M00015, complete in this genome):
1) L-Glutamate => L-Glutamyl 5-phosphate. ATP + L-Glutamate <=> ADP + L-Glutamyl 5-phosphate (R00239, EC 2.7.2.11). Catalysed by glutamate 5-kinase: proB (DK49_1547).
2) L-Glutamyl 5-phosphate => L-Glutamate 5-semialdehyde. L-Glutamate 5-semialdehyde + Orthophosphate + NADP+ <=> L-Glutamyl 5-phosphate + NADPH + H+ (R03313, EC 1.2.1.41). Catalysed by glutamate-5-semialdehyde dehydrogenase: proA (DK49_1546).
3) L-Glutamate 5-semialdehyde <=> (S)-1-Pyrroline-5-carboxylate. L-Glutamate 5-semialdehyde <=> (S)-1-Pyrroline-5-carboxylate + H2O (R03314). Non-enzymatic.
4) (S)-1-Pyrroline-5-carboxylate <=> L-Proline. L-Proline + NADP+ <=> (S)-1-Pyrroline-5-carboxylate + NADPH + H+ (R01251, EC 1.5.1.2). Catalysed by pyrroline-5-carboxylate reductase: proC (DK49_2796).

Polyamine biosynthesis, arginine => ornithine => putrescine (module M00134, complete in this genome):
1) L-Arginine => L-Ornithine. L-Arginine + H2O <=> L-Ornithine + Urea (R00551, EC 3.5.3.1). Catalysed by arginase: rocF (DK49_2904).
2) L-Ornithine => Putrescine. L-Ornithine <=> Putrescine + CO2 (R00670, EC 4.1.1.17). Catalysed by ornithine decarboxylase: DK49_2206.

Proline degradation, proline => glutamate (module M00970, complete in this genome):
1) L-Proline => (S)-1-Pyrroline-5-carboxylate. L-Proline + Quinone <=> (S)-1-Pyrroline-5-carboxylate + Hydroquinone (R01253, EC 1.5.5.2). Catalysed by RHH-type transcriptional regulator, proline utilization regulon repressor / proline dehydrogenase / delta 1-pyrroline-5-carboxylate dehydrogenase: DK49_2742.
2) (S)-1-Pyrroline-5-carboxylate <=> L-Glutamate 5-semialdehyde. L-Glutamate 5-semialdehyde <=> (S)-1-Pyrroline-5-carboxylate + H2O (R03314). Non-enzymatic.
3) L-Glutamate 5-semialdehyde => L-Glutamate. L-Glutamate 5-semialdehyde + NADP+ + H2O <=> L-Glutamate + NADPH + H+ (R13148, EC 1.2.1.88). Catalysed by RHH-type transcriptional regulator, proline utilization regulon repressor / proline dehydrogenase / delta 1-pyrroline-5-carboxylate dehydrogenase: DK49_2742.

GABA biosynthesis, prokaryotes, putrescine => GABA (module M00136, partly present):
1) Putrescine => gamma-L-Glutamylputrescine. Reaction R07414. No gene is listed for this step.
2) gamma-L-Glutamylputrescine => gamma-Glutamyl-gamma-aminobutyraldehyde. gamma-L-Glutamylputrescine + H2O + Oxygen <=> gamma-Glutamyl-gamma-aminobutyraldehyde + Ammonia + Hydrogen peroxide (R07415, EC 1.4.3.-). Catalysed by gamma-glutamylputrescine oxidase: DK49_2784.
3) gamma-Glutamyl-gamma-aminobutyraldehyde => 4-(L-gamma-Glutamylamino)butanoate. gamma-Glutamyl-gamma-aminobutyraldehyde + NAD+ + H2O <=> 4-(L-gamma-Glutamylamino)butanoate + NADH + H+ (R07417, EC 1.2.1.99). Catalysed by 4-(gamma-glutamylamino)butanal dehydrogenase: DK49_3174. Alternatively: gamma-Glutamyl-gamma-aminobutyraldehyde + NADP+ + H2O <=> 4-(L-gamma-Glutamylamino)butanoate + NADPH + H+ (R07418, EC 1.2.1.99). Catalysed by 4-(gamma-glutamylamino)butanal dehydrogenase: DK49_3174.
4) 4-(L-gamma-Glutamylamino)butanoate => 4-Aminobutanoate. Reaction R07419. No gene is listed for this step.

Further reactions:
- Agmatine => Putrescine. Agmatine + H2O <=> Putrescine + Urea (R01157, EC 3.5.3.11). Catalysed by agmatinase: DK49_1652, speB (DK49_563).
- N4-Acetylaminobutanal => 4-Acetamidobutanoate. N4-Acetylaminobutanal + NAD+ + H2O <=> 4-Acetamidobutanoate + NADH + H+ (R05050, EC 1.2.1.3). Catalysed by aldehyde dehydrogenase (NAD+): DK49_2065, aldA (DK49_2696), DK49_3017.
- (S)-1-Pyrroline-5-carboxylate <=> L-Proline. L-Proline + NAD+ <=> (S)-1-Pyrroline-5-carboxylate + NADH + H+ (R01248, EC 1.5.1.2). Catalysed by pyrroline-5-carboxylate reductase: proC.
- 4-Guanidinobutanamide => 4-Guanidinobutanoate. 4-Guanidinobutanamide + H2O <=> 4-Guanidinobutanoate + Ammonia (R03180, EC 3.5.1.4). Catalysed by amidase: DK49_2205, DK49_3101.
- 4-Aminobutyraldehyde => 4-Aminobutanoate. 4-Aminobutyraldehyde + NADP+ + H2O <=> 4-Aminobutanoate + NADPH + H+ (R01986, EC 1.2.1.3). Catalysed by aldehyde dehydrogenase (NAD+): DK49_2065, aldA, DK49_3017.
- 4-Aminobutyraldehyde => 4-Aminobutanoate. 4-Aminobutyraldehyde + NAD+ + H2O <=> 4-Aminobutanoate + NADH + H+ (R02549, EC 1.2.1.3). Catalysed by aldehyde dehydrogenase (NAD+): DK49_2065, aldA, DK49_3017.
- Carboxyspermidine => Spermidine. Carboxyspermidine <=> Spermidine + CO2 (R09081, EC 4.1.1.96). Catalysed by carboxynorspermidine decarboxylase: nspC (DK49_143).
- Creatinine <=> Creatine. Creatinine + H2O <=> Creatine (R01884, EC 3.5.2.10). Catalysed by creatinine amidohydrolase: DK49_2987.
- L-Glutamate 5-semialdehyde => L-Glutamate. L-Glutamate 5-semialdehyde + NAD+ + H2O <=> L-Glutamate + NADH + H+ (R00245, EC 1.2.1.88). Catalysed by RHH-type transcriptional regulator, proline utilization regulon repressor / proline dehydrogenase / delta 1-pyrroline-5-carboxylate dehydrogenase: DK49_2742.
- (S)-1-Pyrroline-5-carboxylate => L-Glutamate. (S)-1-Pyrroline-5-carboxylate + NAD+ + 2 H2O <=> L-Glutamate + NADH + H+ (R00707, EC 1.2.1.88). Catalysed by RHH-type transcriptional regulator, proline utilization regulon repressor / proline dehydrogenase / delta 1-pyrroline-5-carboxylate dehydrogenase: DK49_2742.
- L-1-Pyrroline-3-hydroxy-5-carboxylate => Hydroxyproline. Hydroxyproline + NAD+ <=> L-1-Pyrroline-3-hydroxy-5-carboxylate + NADH + H+ (R03291, EC 1.5.1.2). Catalysed by pyrroline-5-carboxylate reductase: proC.
- L-1-Pyrroline-3-hydroxy-5-carboxylate => Hydroxyproline. Hydroxyproline + NADP+ <=> L-1-Pyrroline-3-hydroxy-5-carboxylate + NADPH + H+ (R03293, EC 1.5.1.2). Catalysed by pyrroline-5-carboxylate reductase: proC.
- L-4-Hydroxyglutamate semialdehyde => L-erythro-4-Hydroxyglutamate. L-erythro-4-Hydroxyglutamate + NADH + H+ <=> L-4-Hydroxyglutamate semialdehyde + NAD+ + H2O (R05051, EC 1.2.1.88). Catalysed by RHH-type transcriptional regulator, proline utilization regulon repressor / proline dehydrogenase / delta 1-pyrroline-5-carboxylate dehydrogenase: DK49_2742.
- L-erythro-4-Hydroxyglutamate => (4R)-4-Hydroxy-2-oxoglutarate. L-erythro-4-Hydroxyglutamate + 2-Oxoglutarate <=> (4R)-4-Hydroxy-2-oxoglutarate + L-Glutamate (R05052, EC 2.6.1.1). Catalysed by aspartate aminotransferase: DK49_1231.
- L-erythro-4-Hydroxyglutamate => (4R)-4-Hydroxy-2-oxoglutarate. D-Aspartate + (4R)-4-Hydroxy-2-oxoglutarate <=> Oxaloacetate + L-erythro-4-Hydroxyglutamate (R05053, EC 2.6.1.21). Catalysed by D-alanine transaminase: DK49_2938.
- L-1-Pyrroline-3-hydroxy-5-carboxylate => L-erythro-4-Hydroxyglutamate. L-1-Pyrroline-3-hydroxy-5-carboxylate + NAD+ + 2 H2O <=> L-erythro-4-Hydroxyglutamate + NADH + H+ (R04444, EC 1.2.1.88). Catalysed by RHH-type transcriptional regulator, proline utilization regulon repressor / proline dehydrogenase / delta 1-pyrroline-5-carboxylate dehydrogenase: DK49_2742.
- L-1-Pyrroline-3-hydroxy-5-carboxylate => L-erythro-4-Hydroxyglutamate. L-1-Pyrroline-3-hydroxy-5-carboxylate + NADP+ + 2 H2O <=> L-erythro-4-Hydroxyglutamate + NADPH + H+ (R04445, EC 1.2.1.88). Catalysed by RHH-type transcriptional regulator, proline utilization regulon repressor / proline dehydrogenase / delta 1-pyrroline-5-carboxylate dehydrogenase: DK49_2742.
- L-Ornithine <=> L-Proline. L-Ornithine <=> L-Proline + Ammonia (R00671, EC 4.3.1.12). Catalysed by ornithine cyclodeaminase: DK49_2903.
- Peptide => L-Proline. Peptide + H2O <=> L-Proline + Peptide (R00135, EC 3.4.11.5). Catalysed by proline iminopeptidase: pip (DK49_126).
- trans-3-Hydroxy-L-proline => 1-Pyrroline-2-carboxylate. trans-3-Hydroxy-L-proline <=> 1-Pyrroline-2-carboxylate + H2O (R04374, EC 4.2.1.77). Catalysed by trans-L-3-hydroxyproline dehydratase: DK49_145.
- Carboxynorspermidine => Norspermidine. Carboxynorspermidine <=> Norspermidine + CO2 (R09082, EC 4.1.1.96). Catalysed by carboxynorspermidine decarboxylase: nspC.

Modules complete in this genome:
- Polyamine biosynthesis, arginine => ornithine => putrescine (M00134)
- Proline biosynthesis, glutamate => proline (M00015)
- Proline degradation, proline => glutamate (M00970)
